Caprolactam degradation in Yersinia enterocolitica subsp. palearctica serotype O:9 / biotype 3 (strain 105.5R(r))
Subsystem of Path2Models BMID000000140565, a genome-scale metabolic model of Yersinia enterocolitica subsp. palearctica serotype O:9 / biotype 3 (strain 105.5R(r)). It holds 2 reactions and 2 genes.
The model assigns no subsystems; reactions are grouped by the KEGG pathway of their KEGG reaction, so a group may be only a fragment of its pathway. Arrows are two-way because the pipeline did not curate directions.

1. (S)-3-hydroxyacyl-CoA:NAD+ oxidoreductase, EC 1.1.1.157, 1.1.1.35
   H(+) + NADH(2-) + 3-oxoadipyl-CoA(5-) <-> 3-hydroxyadipyl-CoA + NAD(+)  (intracellular)
   Genes: YE105_C0269 or YE105_C2829

2. (3S)-3-hydroxyacyl-CoA hydro-lyase, EC 4.2.1.17
   H2O + 2,3-didehydroadipoyl-CoA <-> 3-hydroxyadipyl-CoA  (intracellular)
   Genes: YE105_C0269 or YE105_C2829

Genes: YE105_C0269, YE105_C2829